A KEGG organism pathway
Organism: Lactobacillus acidophilus FSI4 (Prokaryotes > Bacteria > Bacilli > Lactobacillus)
Genes are placed on KEGG's reference pathway by orthology. The organism may not use every step.

Genes
SD55_0691: UDP-GlcNAc:undecaprenyl-phosphate/decaprenyl-phosphate GlcNAc-1-phosphate transferase [K02851; EC 2.7.8.33, 2.7.8.35]
pgaC (SD55_1400): poly-beta-1,6-N-acetyl-D-glucosamine synthase [K11936; EC 2.4.1.-]

Name of this pathway: Exopolysaccharide biosynthesis - Lactobacillus acidophilus FSI4
KEGG pathway laf00543
Class: Metabolism > Glycan biosynthesis and metabolism
